CL_bin_11_pep (JianfengLiu1/Biohydrogen_GEMs_iMeta): Cell Envelope Biosynthesis
Organism: an organism or community that the file does not name
20 reactions and 12 genes.
The model file names no subsystems; reactions are grouped by the subsystem or pathway that their identifiers have in BiGG, VMH, KEGG or MetaCyc, so a group may be only a fragment of its pathway.

1. D-alanine-D-alanine ligase (reversible) (ALAALAr), EC 6.3.2.4
   2 D-Alanine + ATP <-> ADP + D-Alanyl-D-alanine + H+ + Phosphate  (cytosol)
   Genes: CL_bin_11_GM000649

2. UDP-N-acetylmuramoyl-L-alanyl-D-glutamyl-meso-2,6-diaminopimeloyl-D-alanyl-D-alanine synthetase (UGMDDS), EC 6.3.2.10
   D-Alanyl-D-alanine + ATP + UDP-N-acetylmuramoyl-L-alanyl-D-gamma-glutamyl-meso-2,6-diaminopimelate -> ADP + H+ + Phosphate + UDP-N-acetylmuramoyl-L-alanyl-D-glutamyl-meso-2,6-diaminopimeloyl-D-alanyl-D-alanine  (cytosol)
   Genes: CL_bin_11_GM001597

3. Phospho-N-acetylmuramoyl-pentapeptide-transferase (meso-2,6-diaminopimelate) (PAPPT3), EC 2.7.8.13
   Undecaprenyl phosphate + UDP-N-acetylmuramoyl-L-alanyl-D-glutamyl-meso-2,6-diaminopimeloyl-D-alanyl-D-alanine -> Undecaprenyl-diphospho-N-acetylmuramoyl-L-alanyl-D-glutamyl-meso-2,6-diaminopimeloyl-D-alanyl-D-alanine + UMP  (cytosol)
   Genes: CL_bin_11_GM001598

4. UDP-N-acetylglucosamine-N-acetylmuramyl-(pentapeptide)pyrophosphoryl-undecaprenol N-acetylglucosamine transferase (UAGPT3), EC 2.4.1.227
   UDP-N-acetyl-D-glucosamine + Undecaprenyl-diphospho-N-acetylmuramoyl-L-alanyl-D-glutamyl-meso-2,6-diaminopimeloyl-D-alanyl-D-alanine -> H+ + Undecaprenyl-diphospho-N-acetylmuramoyl-(N-acetylglucosamine)-L-ala-D-glu-meso-2,6-diaminopimeloyl-D-ala-D-ala + UDP  (cytosol)
   Genes: CL_bin_11_GM001610

5. Ethanolamine ammonia-lyase (ETHAAL), EC 4.3.1.7
   Ethanolamine -> Acetaldehyde + Ammonium  (cytosol)

6. Fatty-acid-CoA thioesterase (tetradecanoate) (FACOAE140), EC 3.1.2.2
   H2O + Tetradecanoyl-CoA (n-C14:0CoA) -> CoA + H+ + Tetradecanoate (n-C14:0)  (cytosol)

7. Fatty-acid-CoA thioesterase (hexadecanoate) (FACOAE160), EC 3.1.2.2, 3.1.2.22
   H2O + Palmitoyl-CoA (n-C16:0CoA) -> CoA + H+ + Hexadecanoate (n-C16:0)  (cytosol)

8. Fatty-acid-CoA thioesterase (hexadecenoate) (FACOAE161)
   H2O + Hexadecenoyl-CoA (n-C16:1CoA) -> CoA + H+ + Hexadecenoate (n-C16:1)  (cytosol)

9. Fatty-acid-CoA thioesterase (octadecenoate) (FACOAE181)
   H2O + Octadecenoyl-CoA (n-C18:1CoA) -> CoA + H+ + Octadecenoate (n-C18:1)  (cytosol)

10. Glucosamine-1-phosphate N-acetyltransferase (G1PACT), EC 2.3.1.157, 2.3.1.4
   Acetyl-CoA + D-Glucosamine 1-phosphate -> N-Acetyl-D-glucosamine 1-phosphate + CoA + H+  (cytosol)
   Genes: CL_bin_11_GM001140

11. UDP-N-acetylglucosamine diphosphorylase (UAGDP), EC 2.7.7.23
   N-Acetyl-D-glucosamine 1-phosphate + H+ + UTP -> Diphosphate + UDP-N-acetyl-D-glucosamine  (cytosol)
   Genes: CL_bin_11_GM001140

12. UDP-N-acetylglucosamine 1-carboxyvinyltransferase (UAGCVT), EC 2.5.1.7
   Phosphoenolpyruvate + UDP-N-acetyl-D-glucosamine -> Phosphate + UDP-N-acetyl-3-O-(1-carboxyvinyl)-D-glucosamine  (cytosol)
   Genes: CL_bin_11_GM000190

13. UDP-N-acetylenolpyruvoylglucosamine reductase (UAPGR), EC 1.3.1.98
   H+ + NADPH + UDP-N-acetyl-3-O-(1-carboxyvinyl)-D-glucosamine -> NADP+ + UDP-N-acetylmuramate  (cytosol)
   Genes: CL_bin_11_GM000487 or CL_bin_11_GM000491

14. UDP-N-acetylmuramoyl-L-alanine synthetase (UAMAS), EC 6.3.2.8
   L-Alanine + ATP + UDP-N-acetylmuramate -> ADP + H+ + Phosphate + UDP-N-acetylmuramoyl-L-alanine  (cytosol)
   Genes: CL_bin_11_GM001609

15. UDP-N-acetylmuramoyl-L-alanyl-D-glutamate synthetase (UAMAGS), EC 6.3.2.9
   ATP + D-Glutamate + UDP-N-acetylmuramoyl-L-alanine -> ADP + H+ + Phosphate + UDP-N-acetylmuramoyl-L-alanyl-D-glutamate  (cytosol)

16. UDP-N-acetylmuramoyl-L-alanyl-D-glutamyl-meso-2,6-diaminopimelate synthetase (UAAGDS), EC 6.3.2.13
   Meso-2,6-Diaminoheptanedioate + ATP + UDP-N-acetylmuramoyl-L-alanyl-D-glutamate -> ADP + H+ + Phosphate + UDP-N-acetylmuramoyl-L-alanyl-D-gamma-glutamyl-meso-2,6-diaminopimelate  (cytosol)
   Genes: CL_bin_11_GM001596

17. UTP-glucose-1-phosphate uridylyltransferase (irreversible) (GALUi), EC 2.7.7.64, 2.7.7.9
   D-Glucose 1-phosphate + H+ + UTP -> Diphosphate + UDPglucose  (cytosol)
   Genes: CL_bin_11_GM001152

18. Phosphoglucosamine mutase (PGAMT), EC 5.4.2.10
   D-Glucosamine 1-phosphate <-> D-Glucosamine 6-phosphate  (cytosol)

19. Undecaprenyl-diphosphatase (UDCPDP)
   H2O + Undecaprenyl diphosphate -> H+ + Phosphate + Undecaprenyl phosphate  (cytosol)
   Genes: CL_bin_11_GM000493

20. Glutamine-fructose-6-phosphate transaminase (GF6PTA), EC 2.6.1.16
   D-Fructose 6-phosphate + L-Glutamine -> D-Glucosamine 6-phosphate + L-Glutamate  (cytosol)

Genes: CL_bin_11_GM000649, CL_bin_11_GM001140, CL_bin_11_GM001152, CL_bin_11_GM001598, CL_bin_11_GM001596, CL_bin_11_GM000190, CL_bin_11_GM001610, CL_bin_11_GM001609, CL_bin_11_GM000487, CL_bin_11_GM000491, CL_bin_11_GM000493, CL_bin_11_GM001597